# Cardiolipin Biosynthesis CL(i-14:0/i-16:0/i-12:0/i-24:0) (SMP0063080, PW064039)

Organism: Homo sapiens
Category: Disease

## Summary
Cardiolipin (CL) is an important component of the inner mitochondrial membrane where it constitutes about 20% of the total lipid composition. It is essential for the optimal function of numerous enzymes that are involved in mitochondrial energy metabolism. (Wikipedia) Cardiolipin biosynthesis occurs mainly in the mitochondria, but there also exists an alternative synthesis route for CDP-diacylglycerol that takes place in the endoplasmic reticulum. This second route may supplement this pathway. All membrane-localized enzymes are coloured dark green in the image. First, dihydroxyacetone phosphate (or glycerone phosphate) from glycolysis is used by the cytosolic enzyme glycerol-3-phosphate dehydrogenase [NAD(+)] to synthesize sn-glycerol 3-phosphate. Second, the mitochondrial outer membrane enzyme glycerol-3-phosphate acyltransferase esterifies an acyl-group to the sn-1 position of sn-glycerol 3-phosphate to form 1-acyl-sn-glycerol 3-phosphate (lysophosphatidic acid or LPA). Third, the enzyme 1-acyl-sn-glycerol-3-phosphate acyltransferase converts LPA into phosphatidic acid (PA or 1,2-diacyl-sn-glycerol 3-phosphate) by esterifying an acyl-group to the sn-2 position of the glycerol backbone. PA is then transferred to the inner mitochondrial membrane to continue cardiolipin synthesis. Fourth, magnesium-dependent phosphatidate cytidylyltransferase catalyzes the conversion of PA into CDP-diacylglycerol. Fifth, CDP-diacylglycerol--glycerol-3-phosphate 3-phosphatidyltransferase synthesizes phosphatidylglycerophosphate (PGP). Sixth, phosphatidylglycerophosphatase and protein-tyrosine phosphatase dephosphorylates PGP to form phosphatidylglycerol (PG). Last, cardiolipin synthase catalyzes the synthesis of cardiolipin by transferring a phosphatidyl group from a second CDP-diacylglycerol to PG. It requires a divalent metal cation cofactor. Newly synthesized cardiolipins undergo remodeling, a process carried out by the enzyme tafazzin. A mutated tafazzin gene disrupts this post-synthetic remodeling and causes Barth syndrome (BTHS), an X-linked human disease (PMID: 16973164). BTHS patients seem to lack acyl specificity and consequently, many potential cardiolipin species can exist (PMID: 16226238).

## Proteins
Phosphatidate cytidylyltransferase 2 (CDS2, O95674); Cardiolipin synthase (CRLS1, Q9UJA2); CDP-diacylglycerol--glycerol-3-phosphate 3-phosphatidyltransferase, mitochondrial (PGS1, Q32NB8); Glycerol-3-phosphate acyltransferase 1, mitochondrial (GPAM, Q9HCL2); Glycerol-3-phosphate dehydrogenase [NAD(+)], cytoplasmic (GPD1, P21695); Phosphatidylglycerophosphatase and protein-tyrosine phosphatase 1 (PTPMT1, Q8WUK0); 1-acyl-sn-glycerol-3-phosphate acyltransferase epsilon (AGPAT5, Q9NUQ2)

## Metabolites
CDP-DG(i-12:0/i-24:0); CDP-DG(i-14:0/i-16:0); CL(i-14:0/i-16:0/i-12:0/i-24:0); Coenzyme A; Cytidine monophosphate; Cytidine triphosphate; Dihydroxyacetone phosphate; Glycerol 3-phosphate; Hydrogen Ion; Isohexadecanoyl-CoA; Isotetradecanoyl-CoA; LPA(i-14:0/0:0); NAD; NADH; PA(i-14:0/i-16:0); PG(i-14:0/i-16:0); PGP(i-14:0/i-16:0); Phosphate; Pyrophosphate; Water

## Reactions
1. NADH + Dihydroxyacetone phosphate + Hydrogen Ion => NAD + Glycerol 3-phosphate; enzyme: Glycerol-3-phosphate dehydrogenase [NAD(+)], cytoplasmic (GPD1)
2. Isotetradecanoyl-CoA + Glycerol 3-phosphate => Coenzyme A + LPA(i-14:0/0:0); enzyme: Glycerol-3-phosphate acyltransferase 1, mitochondrial (GPAM)
3. LPA(i-14:0/0:0) + Isohexadecanoyl-CoA => Coenzyme A + PA(i-14:0/i-16:0); enzyme: 1-acyl-sn-glycerol-3-phosphate acyltransferase epsilon (AGPAT5)
4. Cytidine triphosphate + PA(i-14:0/i-16:0) => CDP-DG(i-14:0/i-16:0) + Pyrophosphate; enzyme: Phosphatidate cytidylyltransferase 2 (CDS2); EC 2.7.7.41
5. CDP-DG(i-14:0/i-16:0) + Glycerol 3-phosphate => Cytidine monophosphate + PGP(i-14:0/i-16:0); enzyme: CDP-diacylglycerol--glycerol-3-phosphate 3-phosphatidyltransferase, mitochondrial (PGS1); EC 2.7.8.5
6. Water + PGP(i-14:0/i-16:0) => PG(i-14:0/i-16:0) + Phosphate; enzyme: Phosphatidylglycerophosphatase and protein-tyrosine phosphatase 1 (PTPMT1)
7. PG(i-14:0/i-16:0) + CDP-DG(i-12:0/i-24:0) => Cytidine monophosphate + CL(i-14:0/i-16:0/i-12:0/i-24:0); enzyme: Cardiolipin synthase (CRLS1)

## Linked pathways
Glycolysis via Dihydroxyacetone phosphate

## References
PMID 16678169, PMID 21173190, PMID 22409430, PMID 18238778, PMID 16460752, PMID 24549054, PMID 7772607, PMID 14702039, PMID 17974005